Galactose metabolism in Bifidobacterium longum subsp. longum (strain JDM301)
Subsystem of Path2Models BMID000000141775, a genome-scale metabolic model of Bifidobacterium longum subsp. longum (strain JDM301). It holds 21 reactions and 19 genes.
The model assigns no subsystems; reactions are grouped by the KEGG pathway of their KEGG reaction, so a group may be only a fragment of its pathway. Arrows are two-way because the pipeline did not curate directions.

1. alpha-D-Glucose 1-phosphate 1,6-phosphomutase (MNXR34277_i), EC 5.4.2.10, 5.4.2.2, 5.4.2.5, 5.4.2.6, 5.4.2.8
   alpha-D-glucose 6-phosphate(2-) <=> alpha-D-glucose 1-phosphate(2-)  (intracellular)
   Genes: BLJ_1703
   KEGG R00959

2. UTP:alpha-D-glucose-1-phosphate uridylyltransferase (MNXR37123_i), EC 2.7.7.9
   H(+) + diphosphate(3-) + UDP-D-glucose(2-) <=> H(+) + UTP (3-) + alpha-D-glucose 1-phosphate(2-)  (intracellular)
   Genes: BLJ_1032
   KEGG R00289

3. UDP-glucose:alpha-D-galactose-1-phosphate uridylyltransferase (MNXR56013_i), EC 2.7.7.12
   alpha-D-galactose 1-phosphate(2-) + UDP-D-glucose(2-) <=> alpha-D-glucose 1-phosphate(2-) + UDP-alpha-D-galactose  (intracellular)
   Genes: BLJ_0453 or BLJ_1681
   KEGG R00955

4. UDP-glucose 4-epimerase (MNXR55998_i), EC 5.1.3.2
   UDP-D-glucose(2-) <=> UDP-alpha-D-galactose  (intracellular)
   Genes: BLJ_1533 or BLJ_1644 or BLJ_1680
   KEGG R00291

5. UTP:alpha-D-galactose-1-phosphate uridylyltransferase (MNXR55540_i), EC 2.7.7.10
   H(+) + diphosphate(3-) + UDP-alpha-D-galactose <=> H(+) + UTP (3-) + alpha-D-galactose 1-phosphate(2-)  (intracellular)
   Genes: BLJ_0453 or BLJ_1681
   KEGG R00502

6. ATP:D-galactose 1-phosphotransferase (MNXR32659_i), EC 2.7.1.6
   H(+) + alpha-D-galactose 1-phosphate(2-) + ADP <=> ATP + D-galactopyranose  (intracellular)
   Genes: BLJ_0454
   KEGG R01092

7. R03634 (MNXR35877_i), EC 3.2.1.22
   raffinose + D-galactopyranose <=> stachyose + H2O  (intracellular)
   Genes: BLJ_2003
   KEGG R03634, R06152

8. Stachyose fructohydrolase (MNXR59507_i), EC 3.2.1.26
   stachyose + H2O <=> beta-D-fructofuranose + manninotriose  (intracellular)
   Genes: BLJ_1363
   KEGG R03635, R06101

9. R05549 (MNXR59878_i), EC 3.2.1.22
   melibiose + D-galactopyranose <=> manninotriose + H2O  (intracellular)
   Genes: BLJ_2003
   KEGG R05549, R06096

10. sucrose glucohydrolase (MNXR55928_i), EC 3.2.1.10, 3.2.1.20, 3.2.1.26, 3.2.1.48
   sucrose + H2O <=> beta-D-fructofuranose + D-glucopyranose  (intracellular)
   Genes: BLJ_0108 or BLJ_1991 or BLJ_1989
   KEGG R00801, R06087

11. Raffinose fructohydrolase (MNXR55876_i), EC 3.2.1.26
   H2O + raffinose <=> melibiose + beta-D-fructofuranose  (intracellular)
   Genes: BLJ_1363
   KEGG R02410, R06100

12. melibiose galactohydrolase (MNXR31035_i), EC 3.2.1.20, 3.2.1.22
   melibiose + H2O <=> D-glucopyranose + D-galactopyranose  (intracellular)
   Genes: BLJ_2003
   KEGG R01101, R06091

13. Raffinose galactohydrolase (MNXR32322_i), EC 3.2.1.22
   H2O + raffinose <=> sucrose + D-galactopyranose  (intracellular)
   Genes: BLJ_2003
   KEGG R01103, R06070

14. Galactosylglycerol galactohydrolase (MNXR31560_i), EC 3.2.1.22
   H2O + 3-beta-D-galactosyl-sn-glycerol <=> alditol + D-galactopyranose  (intracellular)
   Genes: BLJ_2003
   KEGG R01104

15. Epimelibiose galactohydrolase (MNXR31168_i), EC 3.2.1.22
   H2O + Epimelibiose <=> D-mannopyranose + D-galactopyranose  (intracellular)
   Genes: BLJ_2003
   KEGG R01329, R06142

16. Melibiitol galactohydrolase (MNXR55703_i), EC 3.2.1.22
   H2O + 1-O-β-D-glucopyranosyl-D-mannitol <=> D-glucitol + D-galactopyranose  (intracellular)
   Genes: BLJ_2003
   KEGG R02926

17. 3-O-alpha-D-Galactosyl-1D-myo-inositol galactohydrolase (MNXR31508_i), EC 3.2.1.22
   H2O + alpha-D-galactosyl-(1->3)-1D-myo-inositol <=> myo-inositol + D-galactopyranose  (intracellular)
   Genes: BLJ_2003
   KEGG R01194, R06093

18. Lactose galactohydrolase (MNXR35625_i), EC 3.2.1.108, 3.2.1.23
   H2O + lactose <=> D-galactopyranose + alpha-D-glucose  (intracellular)
   Genes: BLJ_0749
   KEGG R01678, R06098

19. ATP:alpha-D-glucose 6-phosphotransferase (MNXR14890_i), EC 2.7.1.1, 2.7.1.2
   H(+) + alpha-D-glucose 6-phosphate(2-) + ADP <=> ATP + alpha-D-glucose  (intracellular)
   Genes: BLJ_1622 or BLJ_1429
   KEGG R01786

20. alpha-D-Glucose 6-phosphate phosphohydrolase (MNXR14892_i), EC 3.1.3.9
   H2O + alpha-D-glucose 6-phosphate(2-) <=> phosphate + alpha-D-glucose  (intracellular)
   Genes: BLJ_1429 or BLJ_1622
   KEGG R01788

21. Galactan galactohydrolase (MNXR59222_i), EC 3.2.1.23
   H2O + galactan <=> galactan + D-galactopyranose  (intracellular)
   Genes: BLJ_0417 or BLJ_0519 or BLJ_0749 or BLJ_1934
   KEGG R01105, R06202